Pathway: Metabolic pathways - Bacillus velezensis CAU B946 (part 8 of 8)
KEGG pathway baq01100
Organism: Bacillus velezensis CAU B946 (Prokaryotes > Bacteria > Bacilli > Bacillus)
Derived from the reference map by orthology, which does not show that the pathway is active here.

Further reactions
* Glutathione disulfide <=> Glutathione. Hydrogen peroxide + 2 Glutathione <=> Glutathione disulfide + 2 H2O (R00274, EC 1.11.1.9). Catalysed by glutathione peroxidase: bsaA (BACAU_2010).
* Nitroalkane <=> Nitrite. Ethylnitronate + Oxygen + Reduced FMN <=> Acetaldehyde + Nitrite + FMN + H2O (R00025, EC 1.13.12.16). Catalysed by nitronate monooxygenase: yrpB (BACAU_2860).
* 4-Hydroxy-2-oxoglutarate <=> Glyoxylate. 4-Hydroxy-2-oxoglutarate <=> Pyruvate + Glyoxylate (R00470, EC 4.1.3.42). Catalysed by 2-dehydro-3-deoxyphosphogluconate aldolase / (4S)-4-hydroxy-2-oxoglutarate aldolase: kdgA.
* L-Asparagine <=> L-Aspartate. L-Asparagine + H2O <=> L-Aspartate + Ammonia (R00485, EC 3.5.1.1). Catalysed by L-asparaginase: ansB1 (BACAU_0241), ansA (BACAU_2181).
* L-Asparagine <=> L-Aspartate. ATP + L-Aspartate + L-Glutamine + H2O <=> AMP + Diphosphate + L-Asparagine + L-Glutamate (R00578, EC 6.3.5.4). Catalysed by asparagine synthase (glutamine-hydrolysing): asnB (BACAU_1053), ansB5 (BACAU_2768).
* ITP <=> IMP. ITP + H2O <=> IMP + Diphosphate (R00720, EC 3.6.1.66). Catalysed by XTP/dITP diphosphohydrolase: ysnA.
* ITP <=> IDP. ATP + IDP <=> ADP + ITP (R00722, EC 2.7.4.6). Catalysed by nucleoside-diphosphate kinase: ndk.
* Ethanol <=> Acetaldehyde. Ethanol + NADP+ <=> Acetaldehyde + NADPH + H+ (R00746, EC 1.1.1.2). Catalysed by alcohol dehydrogenase (NADP+): adhA (BACAU_0495).
* Ethanol <=> Acetaldehyde. Ethanol + NAD+ <=> Acetaldehyde + NADH + H+ (R00754, EC 1.1.1.1). Catalysed by S-(hydroxymethyl)glutathione dehydrogenase / alcohol dehydrogenase: adhB1, adhB3; alcohol dehydrogenase, propanol-preferring: adh1.
* Maltose 6'-phosphate <=> D-Glucose 6-phosphate. H2O + Maltose 6'-phosphate <=> D-Glucose + D-Glucose 6-phosphate (R00838, EC 3.2.1.122). Catalysed by maltose-6'-phosphate glucosidase: glvA.
* D-Sorbitol <=> D-Fructose. D-Sorbitol + NAD+ <=> D-Fructose + NADH + H+ (R00875, EC 1.1.1.14). Catalysed by L-iditol 2-dehydrogenase: gutB.
* D-Ribose <=> D-Ribose 5-phosphate. ATP + D-Ribose <=> ADP + D-Ribose 5-phosphate (R01051, EC 2.7.1.15). Catalysed by ribokinase: rbsK (BACAU_3340).
* ADP-ribose <=> D-Ribose 5-phosphate. ADP-ribose + H2O <=> AMP + D-Ribose 5-phosphate (R01054, EC 3.6.1.13, 3.6.1.-). Catalysed by ADP-ribose diphosphatase: nudF (BACAU_2184).
* Butanoylphosphate <=> Butanoyl-CoA. Butanoyl-CoA + Orthophosphate <=> CoA + Butanoylphosphate (R01174, EC 2.3.1.19). Catalysed by phosphate butyryltransferase: ptb (BACAU_2250).
* 2-Oxosuccinamate <=> Oxaloacetate. 2-Oxosuccinamate + H2O <=> Oxaloacetate + Ammonia (R00348, EC 3.5.1.3). Catalysed by omega-amidase: ykrU.
* Acyl-[acyl-carrier protein] <=> trans-2,3-Dehydroacyl-[acyl-carrier protein]. Acyl-[acyl-carrier protein] + NADP+ <=> trans-2,3-Dehydroacyl-[acyl-carrier protein] + NADPH + H+ (R01404, EC 1.3.1.10, 1.3.1.104). Catalysed by enoyl-[acyl-carrier protein] reductase I: fabI; enoyl-[acyl-carrier protein] reductase III: fabL.
* 1,4-beta-D-Xylan <=> D-Xylose. D-Xylose + 1,4-beta-D-Xylan <=> 1,4-beta-D-Xylan + H2O (R01433, EC 3.2.1.37). Catalysed by xylan 1,4-beta-xylosidase: xynB (BACAU_1703).
* D-Xylose <=> D-Xylulose (R01432, EC 5.3.1.5). Catalysed by xylose isomerase: xylA.
* Cob(I)alamin <=> Cobamide coenzyme. ATP + Cob(I)alamin <=> Triphosphate + Cobamide coenzyme (R01492, EC 2.5.1.17). Catalysed by cob(I)alamin adenosyltransferase: yvqK.
* Deoxycytidine <=> dCMP. dCMP + H2O <=> Deoxycytidine + Orthophosphate (R01664, EC 3.1.3.5). Catalysed by 5'-nucleotidase: yhcR, yunD; 2',3'-cyclic-nucleotide 2'-phosphodiesterase / 3'-nucleotidase / 5'-nucleotidase: yfkN.
* Deoxycytidine <=> dCMP. ATP + Deoxycytidine <=> ADP + dCMP (R01666, EC 2.7.1.74). Catalysed by deoxyadenosine/deoxycytidine kinase: dck.
* Butanoylphosphate <=> Butanoic acid. ATP + Butanoic acid <=> ADP + Butanoylphosphate (R01688, EC 2.7.2.7). Catalysed by butyrate kinase: buk (BACAU_2248).
* Butanoic acid <=> Butanoyl-CoA. Butanoyl-CoA + Acetate <=> Butanoic acid + Acetyl-CoA (R01179, EC 2.8.3.8). Catalysed by acetate CoA/acetoacetate CoA-transferase alpha subunit: yodS; acetate CoA/acetoacetate CoA-transferase beta subunit: yodR.
* (R)-S-Lactoylglutathione <=> (R)-Lactate. (R)-S-Lactoylglutathione + H2O <=> Glutathione + (R)-Lactate (R01736, EC 3.1.2.6). Catalysed by hydroxyacylglutathione hydrolase: yqgX (BACAU_2324).
* 2-Keto-D-gluconic acid <=> D-Gluconic acid. D-Gluconic acid + NADP+ <=> 2-Keto-D-gluconic acid + NADPH + H+ (R01739, EC 1.1.1.215). Catalysed by glyoxylate/hydroxypyruvate/2-ketogluconate reductase: yvcT.
* O-Acetyl-L-homoserine <=> L-Homoserine. Acetyl-CoA + L-Homoserine <=> CoA + O-Acetyl-L-homoserine (R01776, EC 2.3.1.31). Catalysed by homoserine O-succinyltransferase/O-acetyltransferase: metA.
* O-Acetyl-L-homoserine <=> L-Homocysteine. O-Acetyl-L-homoserine + Thiosulfate + Thioredoxin + H+ <=> L-Homocysteine + Sulfite + Thioredoxin disulfide + Acetate (R02026). Catalysed by cystathionine gamma-synthase: yjcI.
* Imidazole-4-acetaldehyde <=> Imidazole-4-acetate. Imidazole-4-acetaldehyde + NAD+ + H2O <=> Imidazole-4-acetate + NADH + H+ (R04065, EC 1.2.1.3). Catalysed by aldehyde dehydrogenase (NAD+): dhaS, ywdH, aldX2.
* D-Mannitol 1-phosphate <=> D-Fructose 6-phosphate. D-Mannitol 1-phosphate + NAD+ <=> D-Fructose 6-phosphate + NADH + H+ (R00758, EC 1.1.1.17). Catalysed by mannitol-1-phosphate 5-dehydrogenase: mtlD (BACAU_0361).
* (S)-Lactaldehyde <=> Methylglyoxal. (S)-Lactaldehyde + NADP+ <=> Methylglyoxal + NADPH + H+ (R02260, EC 1.1.1.283). Catalysed by methylglyoxal/glyoxal reductase: ytbE (BACAU_2626), yvgN (BACAU_3082).
* (S)-Lactaldehyde <=> Methylglyoxal. (S)-Lactaldehyde + NAD+ <=> Methylglyoxal + NADH + H+ (R10715, EC 1.1.1.6). Catalysed by glycerol dehydrogenase: gldA.
* Nicotinamide-beta-riboside <=> Nicotinamide. Nicotinamide-beta-riboside + Orthophosphate <=> Nicotinamide + alpha-D-Ribose 1-phosphate (R02294, EC 2.4.2.1). Catalysed by purine-nucleoside phosphorylase: punA; purine-nucleoside phosphorylase: deoD.
* Nicotinamide-beta-riboside <=> Nicotinamide D-ribonucleotide. Nicotinamide D-ribonucleotide + H2O <=> Nicotinamide-beta-riboside + Orthophosphate (R02323, EC 3.1.3.5). Catalysed by 5'-nucleotidase: yhcR, yunD; 2',3'-cyclic-nucleotide 2'-phosphodiesterase / 3'-nucleotidase / 5'-nucleotidase: yfkN.
* Nicotinamide D-ribonucleotide <=> NAD+. ATP + Nicotinamide D-ribonucleotide <=> Diphosphate + NAD+ (R00137, EC 2.7.7.18). Catalysed by nicotinate-nucleotide adenylyltransferase: nadD.
* Deoxycytidine <=> Deoxyuridine. Deoxycytidine + H2O <=> Deoxyuridine + Ammonia (R02485, EC 3.5.4.5). Catalysed by cytidine deaminase: cdd.
* Deoxyuridine <=> dUMP. ATP + Deoxyuridine <=> ADP + dUMP (R02099, EC 2.7.1.21). Catalysed by thymidine kinase: tdk.
* Deoxyuridine <=> dUMP. dUMP + H2O <=> Deoxyuridine + Orthophosphate (R02102, EC 3.1.3.5). Catalysed by 5'-nucleotidase: yhcR, yunD; 2',3'-cyclic-nucleotide 2'-phosphodiesterase / 3'-nucleotidase / 5'-nucleotidase: yfkN.
* Deoxyuridine <=> Uracil. Deoxyuridine + Orthophosphate <=> Uracil + 2-Deoxy-D-ribose 1-phosphate (R02484, EC 2.4.2.2, 2.4.2.1). Catalysed by pyrimidine-nucleoside phosphorylase: pdp; purine-nucleoside phosphorylase: punA; purine-nucleoside phosphorylase: deoD.
* (R)-S-Lactoylglutathione <=> Methylglyoxal. (R)-S-Lactoylglutathione <=> Glutathione + Methylglyoxal (R02530, EC 4.4.1.5). Catalysed by lactoylglutathione lyase: bleO (BACAU_1159), BACAU_1950, ywbC (BACAU_3585), yyaH (BACAU_3801).
* Mannitol <=> D-Mannitol 1-phosphate. Protein N(pi)-phospho-L-histidine + Mannitol <=> Protein histidine + D-Mannitol 1-phosphate (R02704, EC 2.7.1.197). Catalysed by mannitol PTS system EIIA component: mtlF (BACAU_0360); mannitol PTS system EIICBA or EIICB component: mtlA (BACAU_0359).
* beta-D-Fructose 6-phosphate <=> alpha-D-Glucose 6-phosphate. alpha-D-Glucose 6-phosphate <=> beta-D-Fructose 6-phosphate (R02740, EC 5.3.1.9). Catalysed by glucose-6-phosphate isomerase: pgi.
* 2-Deoxy-D-ribose 1-phosphate <=> 2-Deoxy-D-ribose 5-phosphate (R02749, EC 5.4.2.7). Catalysed by phosphopentomutase: deoB.
* 2-Deoxy-D-ribose 5-phosphate <=> D-Glyceraldehyde 3-phosphate. 2-Deoxy-D-ribose 5-phosphate <=> D-Glyceraldehyde 3-phosphate + Acetaldehyde (R01066, EC 4.1.2.4). Catalysed by deoxyribose-phosphate aldolase: deoC (BACAU_3669).
* 2-Deoxy-D-ribose 5-phosphate <=> Deoxyribose. 2-Deoxy-D-ribose 5-phosphate + ADP <=> Deoxyribose + ATP (R02750, EC 2.7.1.15). Catalysed by ribokinase: rbsK.
* 3-Oxoacyl-[acyl-carrier protein] <=> (3R)-3-Hydroxyacyl-[acyl-carrier protein]. (3R)-3-Hydroxyacyl-[acyl-carrier protein] + NADP+ <=> 3-Oxoacyl-[acyl-carrier protein] + NADPH + H+ (R02767, EC 1.1.1.100). Catalysed by 3-oxoacyl-[acyl-carrier protein] reductase: fabG1, fabG3, dfnC, fabG7.
* (3R)-3-Hydroxyacyl-[acyl-carrier protein] <=> trans-2,3-Dehydroacyl-[acyl-carrier protein]. (3R)-3-Hydroxyacyl-[acyl-carrier protein] <=> trans-2,3-Dehydroacyl-[acyl-carrier protein] + H2O (R10208, EC 4.2.1.59). Catalysed by 3-hydroxyacyl-[acyl-carrier-protein] dehydratase: fabZ.
* UDP-N-acetylmuramoyl-L-alanine <=> UDP-N-acetylmuramoyl-L-alanyl-D-glutamate. ATP + UDP-N-acetylmuramoyl-L-alanine + D-Glutamate <=> ADP + Orthophosphate + UDP-N-acetylmuramoyl-L-alanyl-D-glutamate (R02783, EC 6.3.2.9). Catalysed by UDP-N-acetylmuramoylalanine--D-glutamate ligase: murD (BACAU_1477).
* UDP-N-acetylmuramoyl-L-alanyl-gamma-D-glutamyl-L-lysine <=> UDPMurNAc(oyl-L-Ala-D-gamma-Glu-L-Lys-D-Ala-D-Ala). ATP + UDP-N-acetylmuramoyl-L-alanyl-gamma-D-glutamyl-L-lysine + D-Alanyl-D-alanine <=> ADP + Orthophosphate + UDPMurNAc(oyl-L-Ala-D-gamma-Glu-L-Lys-D-Ala-D-Ala) (R04573, EC 6.3.2.10). Catalysed by UDP-N-acetylmuramoyl-tripeptide--D-alanyl-D-alanine ligase: murF.
* UDPMurNAc(oyl-L-Ala-D-gamma-Glu-L-Lys-D-Ala-D-Ala) <=> MurAc(oyl-L-Ala-D-gamma-Glu-L-Lys-D-Ala-D-Ala)-diphospho-undecaprenol. UDPMurNAc(oyl-L-Ala-D-gamma-Glu-L-Lys-D-Ala-D-Ala) + di-trans,poly-cis-Undecaprenyl phosphate <=> UMP + MurAc(oyl-L-Ala-D-gamma-Glu-L-Lys-D-Ala-D-Ala)-diphospho-undecaprenol (R05629, EC 2.7.8.13). Catalysed by phospho-N-acetylmuramoyl-pentapeptide-transferase: mraY.
* MurAc(oyl-L-Ala-D-gamma-Glu-L-Lys-D-Ala-D-Ala)-diphospho-undecaprenol <=> Undecaprenyl-diphospho-N-acetylmuramoyl-(N-acetylglucosamine)-L-alanyl-gamma-D-glutamyl-L-lysyl-D-alanyl-D-alanine. MurAc(oyl-L-Ala-D-gamma-Glu-L-Lys-D-Ala-D-Ala)-diphospho-undecaprenol + UDP-N-acetyl-alpha-D-glucosamine <=> Undecaprenyl-diphospho-N-acetylmuramoyl-(N-acetylglucosamine)-L-alanyl-gamma-D-glutamyl-L-lysyl-D-alanyl-D-alanine + UDP (R05662, EC 2.4.1.227). Catalysed by UDP-N-acetylglucosamine--N-acetylmuramyl-(pentapeptide) pyrophosphoryl-undecaprenol N-acetylglucosamine transferase: murG.
* XTP <=> Xanthosine 5'-phosphate. XTP + H2O <=> Xanthosine 5'-phosphate + Diphosphate (R02720, EC 3.6.1.66). Catalysed by XTP/dITP diphosphohydrolase: ysnA.
* Pantetheine <=> Pantetheine 4'-phosphate. ATP + Pantetheine <=> ADP + Pantetheine 4'-phosphate (R02971, EC 2.7.1.33). Catalysed by type I pantothenate kinase: coaA; type III pantothenate kinase: coaX.
* 3-Mercaptolactate <=> Mercaptopyruvate. 3-Mercaptolactate + NAD+ <=> Mercaptopyruvate + NADH + H+ (R03104, EC 1.1.1.27). Catalysed by L-lactate dehydrogenase: ldh.
* UDP-N-acetylmuramoyl-L-alanine <=> UDP-N-acetylmuramate. ATP + UDP-N-acetylmuramate + L-Alanine <=> ADP + Orthophosphate + UDP-N-acetylmuramoyl-L-alanine (R03193, EC 6.3.2.8). Catalysed by UDP-N-acetylmuramate--alanine ligase: murC (BACAU_2707).
* O-Acetyl-L-homoserine <=> L-Cystathionine. O-Acetyl-L-homoserine + L-Cysteine <=> L-Cystathionine + Acetate (R03217, EC 2.5.1.48). Catalysed by cystathionine gamma-synthase: yjcI.
* 4-Trimethylammoniobutanal <=> 4-Trimethylammoniobutanoate. 4-Trimethylammoniobutanal + NAD+ + H2O <=> 4-Trimethylammoniobutanoate + NADH + H+ (R03283, EC 1.2.1.3). Catalysed by aldehyde dehydrogenase (NAD+): dhaS, ywdH, aldX2.
* 3-Hydroxyphenylacetate <=> 3,4-Dihydroxyphenylacetate. 3-Hydroxyphenylacetate + Oxygen + NADH + H+ <=> 3,4-Dihydroxyphenylacetate + NAD+ + H2O (R03299, EC 1.14.14.9). Catalysed by 4-hydroxyphenylacetate 3-monooxygenase: yoaI.
* 2-Carboxy-2,5-dihydro-5-oxofuran-2-acetate <=> 2-Oxo-2,3-dihydrofuran-5-acetate. 2-Carboxy-2,5-dihydro-5-oxofuran-2-acetate <=> 2-Oxo-2,3-dihydrofuran-5-acetate + CO2 (R03470, EC 4.1.1.44). Catalysed by 4-carboxymuconolactone decarboxylase: BACAU_3100, BACAU_3785.
* 2',3'-Cyclic AMP <=> 3'-AMP. 2',3'-Cyclic AMP + H2O <=> 3'-AMP (R03537, EC 3.1.4.16). Catalysed by 2',3'-cyclic-nucleotide 2'-phosphodiesterase / 3'-nucleotidase / 5'-nucleotidase: yfkN; 2',3'-cyclic-nucleotide 2'-phosphodiesterase: ymdB (BACAU_1652).
* 3'-AMP <=> Adenosine. 3'-AMP + H2O <=> Adenosine + Orthophosphate (R01562, EC 3.1.3.6). Catalysed by 2',3'-cyclic-nucleotide 2'-phosphodiesterase / 3'-nucleotidase / 5'-nucleotidase: yfkN.
* 2',3'-Cyclic UMP <=> 3'-UMP. 2',3'-Cyclic UMP + H2O <=> 3'-UMP (R03538, EC 3.1.4.16). Catalysed by 2',3'-cyclic-nucleotide 2'-phosphodiesterase / 3'-nucleotidase / 5'-nucleotidase: yfkN; 2',3'-cyclic-nucleotide 2'-phosphodiesterase: ymdB.
* 3'-UMP <=> Uridine. 3'-UMP + H2O <=> Uridine + Orthophosphate (R01877, EC 3.1.3.6). Catalysed by 2',3'-cyclic-nucleotide 2'-phosphodiesterase / 3'-nucleotidase / 5'-nucleotidase: yfkN.
* Carbamate <=> Carbamoyl phosphate. ATP + Carbamate <=> ADP + Carbamoyl phosphate (R01395, EC 6.3.5.5). Catalysed by carbamoyl-phosphate synthase large subunit: carB, pyrAB; carbamoyl-phosphate synthase small subunit: carA, pyrAA.
* D-Allose 6-phosphate <=> D-Allulose 6-phosphate (R09030, EC 5.3.1.6). Catalysed by ribose 5-phosphate isomerase B: ywlF.
* L-Selenocysteine <=> L-Alanine + Hydrogen selenide. L-Selenocysteine + Reduced acceptor <=> Hydrogen selenide + L-Alanine + Acceptor (R03599, EC 4.4.1.16). Catalysed by cysteine desulfurase / selenocysteine lyase: sufS (BACAU_3003).
* Phylloquinone <=> Phylloquinol. Phylloquinone + NADH + H+ <=> Phylloquinol + NAD+ (R03816, EC 1.6.5.2). Catalysed by NAD(P)H dehydrogenase (quinone): ydeQ; NAD(P)H dehydrogenase (quinone): yhcB.
* Glutaminyl-tRNA <=> L-Glutamyl-tRNA(Gln). Glutaminyl-tRNA + L-Glutamate + Orthophosphate + ADP <=> L-Glutamyl-tRNA(Gln) + L-Glutamine + ATP + H2O (R03905, EC 6.3.5.7). Catalysed by aspartyl-tRNA(Asn)/glutamyl-tRNA(Gln) amidotransferase subunit A: gatA (BACAU_0679); aspartyl-tRNA(Asn)/glutamyl-tRNA(Gln) amidotransferase subunit B: gatB (BACAU_0680); aspartyl-tRNA(Asn)/glutamyl-tRNA(Gln) amidotransferase subunit C: gatC (BACAU_0678).
* L-Glutamyl-tRNA(Gln) <=> L-Glutamate. ATP + L-Glutamate + tRNA(Gln) <=> AMP + Diphosphate + L-Glutamyl-tRNA(Gln) (R03651, EC 6.1.1.24). Catalysed by nondiscriminating glutamyl-tRNA synthetase: gltX.
* 2',3'-Cyclic CMP <=> 3'-CMP. 2',3'-Cyclic CMP + H2O <=> 3'-CMP (R03929, EC 3.1.4.16). Catalysed by 2',3'-cyclic-nucleotide 2'-phosphodiesterase / 3'-nucleotidase / 5'-nucleotidase: yfkN; 2',3'-cyclic-nucleotide 2'-phosphodiesterase: ymdB.
* 3'-CMP <=> Cytidine. 3'-CMP + H2O <=> Cytidine + Orthophosphate (R02370, EC 3.1.3.6). Catalysed by 2',3'-cyclic-nucleotide 2'-phosphodiesterase / 3'-nucleotidase / 5'-nucleotidase: yfkN.
* alpha-D-Galactosyl-(1->4)-beta-D-galactosyl-(1->4)-beta-D-glucosyl-(1<->1)-ceramide <=> Lactosylceramide. alpha-D-Galactosyl-(1->4)-beta-D-galactosyl-(1->4)-beta-D-glucosyl-(1<->1)-ceramide + H2O <=> D-Galactose + Lactosylceramide (R03618, EC 3.2.1.22). Catalysed by alpha-galactosidase: melA.
* 5-Hydroxyindoleacetaldehyde <=> 5-Hydroxyindoleacetate. 5-Hydroxyindoleacetaldehyde + NAD+ + H2O <=> 5-Hydroxyindoleacetate + H+ + NADH (R04903, EC 1.2.1.3). Catalysed by aldehyde dehydrogenase (NAD+): dhaS, ywdH, aldX2.
* L-Selenocysteine <=> L-Selenocystathionine. O-Phosphorylhomoserine + L-Selenocysteine <=> L-Selenocystathionine + Orthophosphate (R04944, EC 2.5.1.48). Catalysed by cystathionine gamma-synthase: yjcI.
* L-Selenocystathionine <=> Selenohomocysteine. L-Selenocystathionine + H2O <=> Selenohomocysteine + Ammonia + Pyruvate (R04941, EC 4.4.1.13). Catalysed by cysteine-S-conjugate beta-lyase: yjcJ; cysteine-S-conjugate beta-lyase: patB.
* Selenohomocysteine <=> L-Selenomethionine. Selenohomocysteine + 5-Methyltetrahydropteroyltri-L-glutamate <=> L-Selenomethionine + Tetrahydropteroyltri-L-glutamate (R09365, EC 2.1.1.13, 2.1.1.14). Catalysed by 5-methyltetrahydropteroyltriglutamate--homocysteine methyltransferase: metE; methionine synthase / methylenetetrahydrofolate reductase (NADH): yitJ.
* L-Selenomethionine <=> Selenomethionyl-tRNA(Met). ATP + L-Selenomethionine + tRNA(Met) <=> AMP + Diphosphate + Selenomethionyl-tRNA(Met) (R04773, EC 6.1.1.10). Catalysed by methionyl-tRNA synthetase: metS (BACAU_0039).
* L-Selenocysteine <=> L-Selenocystathionine. O-Succinyl-L-homoserine + L-Selenocysteine <=> L-Selenocystathionine + Succinate (R04946, EC 2.5.1.48). Catalysed by cystathionine gamma-synthase: yjcI.
* 2',3'-Cyclic GMP <=> Guanosine 3'-phosphate. 2',3'-Cyclic GMP + H2O <=> Guanosine 3'-phosphate (R05135, EC 3.1.4.16). Catalysed by 2',3'-cyclic-nucleotide 2'-phosphodiesterase / 3'-nucleotidase / 5'-nucleotidase: yfkN; 2',3'-cyclic-nucleotide 2'-phosphodiesterase: ymdB.
* Guanosine 3'-phosphate <=> Guanosine. Guanosine 3'-phosphate + H2O <=> Guanosine + Orthophosphate (R02148, EC 3.1.3.6). Catalysed by 2',3'-cyclic-nucleotide 2'-phosphodiesterase / 3'-nucleotidase / 5'-nucleotidase: yfkN.
* trans-3-Chloroacrylic acid <=> trans-3-Chloroallyl aldehyde. trans-3-Chloroallyl aldehyde + H2O <=> trans-3-Chloroacrylic acid + 2 H+ (R05237, EC 1.2.1.3). Catalysed by aldehyde dehydrogenase (NAD+): dhaS, ywdH, aldX2.
* trans-3-Chloroallyl aldehyde <=> trans-3-Chloro-2-propene-1-ol. trans-3-Chloro-2-propene-1-ol + NAD+ <=> trans-3-Chloroallyl aldehyde + NADH + H+ (R05233, EC 1.1.1.1). Catalysed by S-(hydroxymethyl)glutathione dehydrogenase / alcohol dehydrogenase: adhB1, adhB3; alcohol dehydrogenase, propanol-preferring: adh1.
* cis-3-Chloroacrylic acid <=> cis-3-Chloroallyl aldehyde. cis-3-Chloroallyl aldehyde + H2O <=> cis-3-Chloroacrylic acid + 2 H+ (R05238, EC 1.2.1.3). Catalysed by aldehyde dehydrogenase (NAD+): dhaS, ywdH, aldX2.
* cis-3-Chloroallyl aldehyde <=> cis-3-Chloro-2-propene-1-ol. cis-3-Chloro-2-propene-1-ol + NAD+ <=> cis-3-Chloroallyl aldehyde + NADH + H+ (R05234, EC 1.1.1.1). Catalysed by S-(hydroxymethyl)glutathione dehydrogenase / alcohol dehydrogenase: adhB1, adhB3; alcohol dehydrogenase, propanol-preferring: adh1.
* Chloroacetic acid <=> Chloroacetaldehyde. Chloroacetaldehyde + NAD+ + H2O <=> Chloroacetic acid + NADH + H+ (R05286, EC 1.2.1.3). Catalysed by aldehyde dehydrogenase (NAD+): dhaS, ywdH, aldX2.
* Chloroacetic acid <=> Glycolate. Chloroacetic acid + H2O <=> Glycolate + Hydrochloric acid (R05287, EC 3.8.1.2). Catalysed by 2-haloacid dehalogenase: yfnB (BACAU_0190).
* 4-Chlorocatechol <=> 5-Chloro-2-hydroxymuconic semialdehyde. 4-Chlorocatechol + Oxygen <=> 5-Chloro-2-hydroxymuconic semialdehyde (R05406, EC 1.13.11.2). Catalysed by catechol 2,3-dioxygenase: yfiE.
* (R)-Lipoate <=> Lipoyl-AMP. ATP + (R)-Lipoate <=> Diphosphate + Lipoyl-AMP (R07770, EC 6.3.1.20). Catalysed by lipoate---protein ligase: yhfJ.
* 1D-chiro-Inositol <=> 1-Keto-D-chiro-inositol. 1D-chiro-Inositol + NAD+ <=> 1-Keto-D-chiro-inositol + NADH + H+ (R09951, EC 1.1.1.369). Catalysed by myo-inositol 2-dehydrogenase / D-chiro-inositol 1-dehydrogenase: iolG.
* 1-Keto-D-chiro-inositol <=> 2,4,6/3,5-Pentahydroxycyclohexanone (R09952, EC 5.3.99.11). Catalysed by 2-keto-myo-inositol isomerase: iolI (BACAU_3684).
* scyllo-Inositol <=> 2,4,6/3,5-Pentahydroxycyclohexanone. scyllo-Inositol + NAD+ <=> 2,4,6/3,5-Pentahydroxycyclohexanone + NADH + H+ (R09953, EC 1.1.1.370). Catalysed by scyllo-inositol 2-dehydrogenase (NAD+): yisS (BACAU_1058).
* scyllo-Inositol <=> 2,4,6/3,5-Pentahydroxycyclohexanone. scyllo-Inositol + NADP+ <=> 2,4,6/3,5-Pentahydroxycyclohexanone + NADPH + H+ (R09954, EC 1.1.1.371, 1.1.1.-). Catalysed by scyllo-inositol 2-dehydrogenase (NADP+): yvaA (BACAU_3096); scyllo-inositol 2-dehydrogenase (NADP+): yulF (BACAU_2852).
* Propane-1,2-diol <=> Hydroxyacetone. Propane-1,2-diol + NAD+ <=> Hydroxyacetone + NADH + H+ (R10717, EC 1.1.1.6). Catalysed by glycerol dehydrogenase: gldA.
* (S)-2-Aminobutanoate <=> 2-Oxobutanoate. (S)-2-Aminobutanoate + 2-Oxoglutarate <=> 2-Oxobutanoate + L-Glutamate (R10991, EC 2.6.1.42). Catalysed by branched-chain amino acid aminotransferase: ybgE, ywaA.
* (R)-Lipoate <=> Enzyme N6-(lipoyl)lysine. ATP + (R)-Lipoate + [Lipoyl-carrier protein]-L-lysine <=> Protein N6-(lipoyl)lysine + AMP + Diphosphate (R11143, EC 6.3.1.20). Catalysed by lipoate---protein ligase: yhfJ.
* Isomaltose <=> D-Glucose. Isomaltose + H2O <=> alpha-D-Glucose + D-Glucose (R01718, EC 3.2.1.10). Catalysed by oligo-1,6-glucosidase: malL1.
* Acyl-[acyl-carrier protein] <=> Acyl phosphate. Acyl-[acyl-carrier protein] + Orthophosphate <=> Acyl phosphate + Acyl-carrier protein (R12240, EC 2.3.1.274). Catalysed by phosphate acyltransferase: plsX (BACAU_1543).
* (R)-Lipoate <=> Lipoylprotein. ATP + (R)-Lipoate + Glycine cleavage system H <=> Lipoylprotein + AMP + Diphosphate (R12433, EC 6.3.1.20). Catalysed by lipoate---protein ligase: yhfJ.
* Dihydrolipoate <=> Dihydrolipoyl-AMP. ATP + Dihydrolipoate <=> Dihydrolipoyl-AMP + Diphosphate (R12434). Catalysed by lipoate---protein ligase: yhfJ.
* Acyl-[acyl-carrier protein] + Malonyl-[acyl-carrier protein] <=> 3-Oxoacyl-[acyl-carrier protein] + CO2 + Acyl-carrier protein (R02768, EC 2.3.1.179). Catalysed by 3-oxoacyl-[acyl-carrier-protein] synthase II: fabF1, fabF3.

Other genes on the map
* atpB1 (BACAU_3437): F-type H+-transporting ATPase subunit a [K02108]
* atpF (BACAU_3435): F-type H+-transporting ATPase subunit b [K02109]
* atpE (BACAU_3436): F0F1 ATP synthase subunit [K02110]
* atpA (BACAU_3433): F-type H+-transporting ATPase subunit alpha [K02111; EC 7.1.2.2, 7.2.2.1]
* atpD (BACAU_3431): F0F1 ATP synthase subunit beta [K02112; EC 7.1.2.2, 7.2.2.1]
* atpH (BACAU_3434): F0F1 ATP synthase subunit delta [K02113]
* atpC (BACAU_3430): F0F1 ATP synthase subunit epsilon [K02114]
* atpG (BACAU_3432): F0F1 ATP synthase subunit gamma [K02115]
* ctaD (BACAU_1447): cytochrome c oxidase subunit I [K02274; EC 7.1.1.9]
* ctaC (BACAU_1446): cytochrome c oxidase subunit II [K02275; EC 7.1.1.9]
* ctaE (BACAU_1448): cytochrome c oxidase subunit III [K02276; EC 7.1.1.9]
* ctaF (BACAU_1449): cytochrome caa3 oxidase (subunit IV) [K02277; EC 7.1.1.9]
* nagB (BACAU_3250): glucosamine-6-phosphate deaminase [K02564; EC 3.5.99.6]
* yjlD (BACAU_1189): NADH dehydrogenase [K03885; EC 1.6.5.9]
* yumB (BACAU_2943): NADH dehydrogenase [K03885; EC 1.6.5.9]
* qcrA (BACAU_2080): menaquinol-cytochrome c reductase iron-sulfur subunit [K03886; EC 7.1.1.8]
* qcrB (BACAU_2079): cytochrome b6 [K03887; EC 7.1.1.8]
* qcrC (BACAU_2078): menaquinol-cytochrome c reductase cytochrome b/c subunit [K03888; EC 7.1.1.8]
* ponA (BACAU_2055): penicillin-binding protein 1A [K05366; EC 2.4.99.28, 3.4.16.4]
* dacA (BACAU_0010): D-alanyl-D-alanine carboxypeptidase (penicillin-binding protein 5/6) [K07258; EC 3.4.16.4]
* dacB (BACAU_2142): D-alanyl-D-alanine carboxypeptidase [K07258; EC 3.4.16.4]
* dacF (BACAU_2169): D-alanyl-D-alanine carboxypeptidase (penicillin-binding protein 5/6) [K07258; EC 3.4.16.4]
* dacC (BACAU_1805): D-alanyl-D-alanine carboxypeptidase / D-alanyl-D-alanine-endopeptidase (penicillin-binding protein 4) [K07259; EC 3.4.16.4, 3.4.21.-]
* yodJ (BACAU_1942): D-alanyl-D-alanine carboxypeptidase [K07260; EC 3.4.17.14]
* (sporulation-specific: penicillin-binding protein) [K08384]
* spoVD (BACAU_1474): stage V sporulation protein [K08384]
* pbpB (BACAU_1473): penicillin-binding protein 2B [K08724]
* pbpF1 (BACAU_0995): Penicillin-binding protein 1F PBP-1F [K12555; EC 2.4.99.28, 3.4.16.4]
* pbpD (BACAU_2886): Penicillin-binding protein 4 PBP 4 [K18770; EC 2.4.99.28, 3.4.16.4]
* pbpF3 (BACAU_3492): penicillin-binding protein [K21464; EC 2.4.99.28, 3.4.16.4]
* pbpA (BACAU_2343): penicillin-binding protein [K21465]
* ykuA (BACAU_1348): Penicillin-binding protein 2B [K21466]
* ybbE (BACAU_0172): hypothetical protein [K21469; EC 3.4.16.4]

Modules complete in this genome
* Valine/isoleucine biosynthesis, pyruvate => valine / 2-oxobutanoate => isoleucine (M00019)
* Serine biosynthesis, glycerate-3P => serine (M00020)
* Cysteine biosynthesis, serine => cysteine (M00021)
* Shikimate pathway, phosphoenolpyruvate + erythrose-4P => chorismate (M00022)
* Riboflavin biosynthesis, plants and bacteria, GTP => riboflavin/FMN/FAD (M00125)
* Tetrahydrofolate biosynthesis, GTP => THF (M00126)
* C10-C20 isoprenoid biosynthesis, bacteria (M00364)
* Histidine biosynthesis, PRPP => histidine (M00026)
* Ornithine biosynthesis, glutamate => ornithine (M00028)
* De novo purine biosynthesis, PRPP + glutamine => IMP (M00048)
* Adenine ribonucleotide biosynthesis, IMP => ADP,ATP (M00049)
* Guanine ribonucleotide biosynthesis, IMP => GDP,GTP (M00050)
* Pyrimidine ribonucleotide biosynthesis, UMP => UDP/UTP,CDP/CTP (M00052)
* Deoxyribonucleotide biosynthesis, ADP/GDP/CDP/UDP => dATP/dGTP/dCTP/dUTP (M00053)
* Methionine salvage pathway (M00034)
* beta-Oxidation, acyl-CoA synthesis (M00086)
* Polyamine biosynthesis, arginine => agmatine => putrescine => spermidine (M00133)
* Formaldehyde assimilation, ribulose monophosphate pathway (M00345)
* Histidine degradation, histidine => N-formiminoglutamate => glutamate (M00045)
* Citrate cycle, first carbon oxidation, oxaloacetate => 2-oxoglutarate (M00010)
* Citrate cycle, second carbon oxidation, 2-oxoglutarate => oxaloacetate (M00011)
* Glycolysis, core module involving three-carbon compounds (M00002)
* Gluconeogenesis, oxaloacetate => fructose-6P (M00003)
* Pentose phosphate pathway (Pentose phosphate cycle) (M00004)
* PRPP biosynthesis, ribose-5P => PRPP (M00005)
* Pentose phosphate pathway, oxidative phase, glucose-6P => ribulose-5P (M00006)
* Glycolysis (Embden-Meyerhof pathway), glucose => pyruvate (M00001)
* NAD biosynthesis, aspartate => quinolinate => NAD (M00115)
* Menaquinone biosynthesis, chorismate (+ polyprenyl-PP) => menaquinol (M00116)
* Pantothenate biosynthesis, valine/L-aspartate => pantothenate (M00119)
* Lysine biosynthesis, acetyl-DAP pathway, aspartate => lysine (M00525)
* Pentose phosphate pathway, non-oxidative phase, fructose-6P => ribose-5P (M00007)
* Citrate cycle (TCA cycle, Krebs cycle) (M00009)
* Proline biosynthesis, glutamate => proline (M00015)
* Methionine biosynthesis, aspartate => homoserine => methionine (M00017)
* Threonine biosynthesis, aspartate => homoserine => threonine (M00018)
* Coenzyme A biosynthesis, pantothenate => CoA (M00120)
* Biotin biosynthesis, pimeloyl-ACP/CoA => biotin (M00123)
* C5 isoprenoid biosynthesis, non-mevalonate pathway (M00096)
* Assimilatory sulfate reduction, sulfate => H2S (M00176)
* Cytochrome bc1 complex respiratory unit (M00151)
* Cytochrome c oxidase, prokaryotes (M00155)
* UDP-Glc biosynthesis, Glc => UDP-Glc (M00549)
* Betaine biosynthesis, choline => betaine (M00555)
* Glycine cleavage system (M00621)
* Galactose degradation, Leloir pathway, galactose => alpha-D-glucose-1P (M00632)
* Cytochrome aa3-600 menaquinol oxidase (M00416)
* UDP-Gal biosynthesis, Gal => UDP-Gal (M00554)
* Isoleucine biosynthesis, threonine => 2-oxobutanoate => isoleucine (M00570)
* F-type ATPase, prokaryotes and chloroplasts (M00157)
* Biotin biosynthesis, BioI pathway, long-chain-acyl-ACP => pimeloyl-ACP => biotin (M00573)
* Phosphate acetyltransferase-acetate kinase pathway, acetyl-CoA => acetate (M00579)
* Leucine biosynthesis, 2-oxoisovalerate => 2-oxoisocaproate (M00432)
* Fatty acid biosynthesis, initiation (M00082)
* Fatty acid biosynthesis, elongation (M00083)
* Pyruvate oxidation, pyruvate => acetyl-CoA (M00307)
* Cysteine biosynthesis, methionine => cysteine (M00609)
* Phosphatidylethanolamine (PE) biosynthesis, PA => PS => PE (M00093)
* Arginine biosynthesis, ornithine => arginine (M00844)
* Siroheme biosynthesis, glutamyl-tRNA => siroheme (M00846)
* dTDP-L-Rha biosynthesis, Glc-1P => dTDP-L-Rha (M00793)
* Bacilysin biosynthesis, prephenate => bacilysin (M00787)
* Lipoic acid biosynthesis, animals and bacteria, octanoyl-ACP => dihydrolipoyl-H => dihydrolipoyl-E2 (M00883)
* Molybdenum cofactor biosynthesis, GTP => molybdenum cofactor (M00880)
* Pyrimidine deoxyribonucleotide biosynthesis, UDP => dTTP (M00938)
* Proline degradation, proline => glutamate (M00970)
* Proline metabolism (M00972)
* Heme biosynthesis, bacteria, glutamyl-tRNA => coproporphyrin III => heme (M00926)
* UDP-GlcNAc biosynthesis, prokaryotes, Fru-6P => UDP-GlcNAc (M00909)
* Pyridoxal phosphate biosynthesis, R5P + glyceraldehyde-3P + glutamine => pyridoxal-P (M00916)
* Thiamine salvage pathway, HMP/HET => TMP (M00899)
* Thiamine biosynthesis, prokaryotes, AIR (+ DXP/glycine) => TMP/TPP (M00895)
* UDP-MurNAc biosynthesis, Fru-6P => UDP-MurNAc (M00995)
* PreQ1 biosynthesis, GTP => 7-Aminomethyl-7-deazaguanine (M00988)
* Methylcitrate cycle (M00982)

Related pathways
* Glycolysis / Gluconeogenesis; Citrate cycle (TCA cycle); Pentose phosphate pathway; Pentose and glucuronate interconversions; Fructose and mannose metabolism; Galactose metabolism; Ascorbate and aldarate metabolism; Fatty acid biosynthesis; Fatty acid degradation; Mycolic acid biosynthesis; Ubiquinone and other terpenoid-quinone biosynthesis; Oxidative phosphorylation; Arginine biosynthesis; Purine metabolism; Pyrimidine metabolism; Alanine, aspartate and glutamate metabolism; Glycine, serine and threonine metabolism; Monobactam biosynthesis; Cysteine and methionine metabolism; Valine, leucine and isoleucine degradation; Valine, leucine and isoleucine biosynthesis; Lysine biosynthesis; Lysine degradation; Penicillin and cephalosporin biosynthesis; Arginine and proline metabolism; Carbapenem biosynthesis; Histidine metabolism; Tyrosine metabolism; Phenylalanine metabolism; Chlorocyclohexane and chlorobenzene degradation; Benzoate degradation; Tryptophan metabolism; Phenylalanine, tyrosine and tryptophan biosynthesis; Novobiocin biosynthesis; beta-Alanine metabolism; Taurine and hypotaurine metabolism; Selenocompound metabolism; Cyanoamino acid metabolism; D-Amino acid metabolism; Glutathione metabolism; Starch and sucrose metabolism; Other glycan degradation; Amino sugar and nucleotide sugar metabolism; Streptomycin biosynthesis; Polyketide sugar unit biosynthesis; Acarbose and validamycin biosynthesis; O-Antigen nucleotide sugar biosynthesis; O-Antigen repeat unit biosynthesis; Exopolysaccharide biosynthesis; Peptidoglycan biosynthesis; Teichoic acid biosynthesis; Glycerolipid metabolism; Inositol phosphate metabolism; Glycerophospholipid metabolism; alpha-Linolenic acid metabolism; Sphingolipid metabolism; Pyruvate metabolism; Xylene degradation; Chloroalkane and chloroalkene degradation; Naphthalene degradation; Aminobenzoate degradation; Glyoxylate and dicarboxylate metabolism; Propanoate metabolism; Butanoate metabolism; C5-Branched dibasic acid metabolism; One carbon pool by folate; Methane metabolism; Carbon fixation by Calvin cycle; Other carbon fixation pathways; Thiamine metabolism; Riboflavin metabolism; Vitamin B6 metabolism; Nicotinate and nicotinamide metabolism; Pantothenate and CoA biosynthesis; Biotin metabolism; Lipoic acid metabolism; Folate biosynthesis; Porphyrin metabolism; Terpenoid backbone biosynthesis; Carotenoid biosynthesis; Pinene, camphor and geraniol degradation; Nitrogen metabolism; Sulfur metabolism; Biosynthesis of various antibiotics; Biosynthesis of various plant secondary metabolites; Biosynthesis of siderophore group nonribosomal peptides
